fatty acid elongation -- saturated in an organism or community that the file does not name
Subsystem of bin_024 (David-Lee86/min-com-choc), a genome-scale metabolic model of an organism or community that the file does not name. It holds 5 reactions and 6 genes.

1. 2,3,4-saturated-fatty-acid-[acp] reductase
   a trans-2-enoyl-[acyl-carrier protein] + NADH + H+ → a 2,3,4-saturated fatty acyl-[acp] + NAD+  (cytosol)
   Genes: bin_024_contig71_2_313_-

2. 3-oxoacyl-[acyl-carrier protein] synthase
   a 2,3,4-saturated fatty acyl-[acp] + a malonyl-[acp] + H+ → a 3-oxoacyl-[acp] + CO2 + a soluble [acyl-carrier protein]  (cytosol)
   Genes: bin_024_contig7_88486_89802_-

3. (3R)-3-Hydroxyacyl-[acyl-carrier-protein]:NADP+ oxidoreductase
   a 3-oxoacyl-[acp] + NADPH + H+ → a (3R)-3-hydroxyacyl-[acyl-carrier protein] + NADP+  (cytosol)
   Genes: (bin_024_contig7_90513_91073_-) or (bin_024_contig87_57442_58173_+) or (bin_024_contig1_59308_60096_-) or (bin_024_contig7_90332_90505_-)

4. (3R)-3-hydroxyacyl-[acyl-carrier protein] hydro-lyase (trans-2-enoyl-[acyl-carrier protein]-forming)
   a (3R)-3-hydroxyacyl-[acyl-carrier protein] → a trans-2-enoyl-[acyl-carrier protein] + H2O  (cytosol)

5. 2,3,4-saturated fatty acyl-[acp] dehydrogenase
   NADPH + a trans-2-enoyl-[acyl-carrier protein] + H+ → a 2,3,4-saturated fatty acyl-[acp] + NADP+  (cytosol)
   Genes: bin_024_contig71_2_313_-